Transport, extracellular in Streptococcus agalactiae GB00115 (part 3 of 3)
Subsystem of AGORA2 Streptococcus agalactiae GB00115, a genome-scale metabolic model of Streptococcus agalactiae GB00115, version 2.01. It holds 460 reactions and 129 genes.

301. Nicotinic acid transport in via ABC transporter
   ATP [cytosol] + H2O [cytosol] + Nicotinate [extracellular space] => ADP [cytosol] + H+ [cytosol] + Nicotinate [cytosol] + phosphate [cytosol]
   Genes: 1154903.3.906.peg

302. Sodium Proton Antiporter (H:Na Is 1:1)
   H+ [extracellular space] + Sodium [cytosol] <=> H+ [cytosol] + Sodium [extracellular space]
   Genes: (SAG0312_RS111805 or SAG0312_RS118790) or (unknown gene and (SAG0312_RS118790 or SAG0312_RS111805))
   MetaNetX MNXR101803

303. Transport of Ammonium ion, EC 3.2.1.18
   Ammonium [extracellular space] <=> Ammonium [cytosol]
   MetaNetX MNXR82602

304. Glucuronate transport in via proton symport Nisoldipine (M5) Glucuronide
   H+ [extracellular space] + Nisoldipine (M5) Glucuronide [extracellular space] => H+ [cytosol] + Nisoldipine (M5) Glucuronide [cytosol]

305. beta-glucuronidase reaction product export Nisoldipine (M5)
   Nisoldipine (M5) [cytosol] => Nisoldipine (M5) [extracellular space]

306. Glucuronate transport in via proton symport Norverapamil Glucuronide
   H+ [extracellular space] + Norverapamil Glucuronide [extracellular space] => H+ [cytosol] + Norverapamil Glucuronide [cytosol]

307. beta-glucuronidase reaction product export Norverapamil
   Norverapamil [cytosol] => Norverapamil [extracellular space]

308. Glucuronate transport in via proton symport N-Hydroxylated Phenacetin Glucuronide
   N-Hydroxylated Phenacetin Glucuronide [extracellular space] + H+ [extracellular space] => N-Hydroxylated Phenacetin Glucuronide [cytosol] + H+ [cytosol]

309. beta-glucuronidase reaction product export N-Hydroxylated Phenacetin
   N-Hydroxylated Phenacetin [cytosol] => N-Hydroxylated Phenacetin [extracellular space]

310. O2 transport in via diffusion
   O2 [extracellular space] => O2 [cytosol]

311. Glucuronate transport in via proton symport O-Desmethylepigalantamine Glucuronide
   H+ [extracellular space] + O-Desmethylepigalantamine Glucuronide [extracellular space] => H+ [cytosol] + O-Desmethylepigalantamine Glucuronide [cytosol]

312. beta-glucuronidase reaction product export O-Desmethylepigalantamine
   O-Desmethylepigalantamine [cytosol] => O-Desmethylepigalantamine [extracellular space]

313. Glucuronate transport in via proton symport O-Desmethylgalantamine Glucuronide
   H+ [extracellular space] + O-Desmethylgalantamine Glucuronide [extracellular space] => H+ [cytosol] + O-Desmethylgalantamine Glucuronide [cytosol]

314. beta-glucuronidase reaction product export O-Desmethylgalantamine
   O-Desmethylgalantamine [cytosol] => O-Desmethylgalantamine [extracellular space]

315. Glucuronate transport in via proton symport Etravarine Monohydroxylated Glucuronide (M7)
   H+ [extracellular space] + Etravarine Monohydroxylated Glucuronide (M7) [extracellular space] => H+ [cytosol] + Etravarine Monohydroxylated Glucuronide (M7) [cytosol]

316. beta-glucuronidase reaction product export Etravarine Monohydroxylated (M1  M2  M3)
   Etravarine Monohydroxylated (M1, M2, M3) [cytosol] => Etravarine Monohydroxylated (M1, M2, M3) [extracellular space]

317. Glucuronate transport in via proton symport Phenobarbital O-Glucuronide
   H+ [extracellular space] + Phenobarbital O-Glucuronide [extracellular space] => H+ [cytosol] + Phenobarbital O-Glucuronide [cytosol]

318. beta-glucuronidase reaction product export P-Hydroxyphenobarbital
   P-Hydroxyphenobarbital [cytosol] => P-Hydroxyphenobarbital [extracellular space]

319. L-phenylalanine reversible transport via proton symport
   H+ [extracellular space] + L-phenylalanine [extracellular space] <=> H+ [cytosol] + L-phenylalanine [cytosol]
   MetaNetX MNXR29122

320. Glucuronate transport in via proton symport 3-(3-Hydroxyphenyl)Propionate Glucuronide
   H+ [extracellular space] + 3-(3-Hydroxyphenyl)Propionate Glucuronide [extracellular space] => H+ [cytosol] + 3-(3-Hydroxyphenyl)Propionate Glucuronide [cytosol]

321. beta-glucuronidase reaction product export 3-(3-hydroxyphenyl)propionate
   p-hydroxyphenylpropionic acid [cytosol] => p-hydroxyphenylpropionic acid [extracellular space]

322. Glucuronate transport in via proton symport Phenacetin Glucuronide
   H+ [extracellular space] + Phenacetin Glucuronide [extracellular space] => H+ [cytosol] + Phenacetin Glucuronide [cytosol]

323. phosphate transport via ABC system, EC 3.6.3.27
   ATP [cytosol] + H2O [cytosol] + phosphate [extracellular space] => ADP [cytosol] + H+ [cytosol] + 2 phosphate [cytosol]
   Genes: (SAG0312_RS118685 or SAG0312_RS113060 or SAG0312_RS118680) and (SAG0312_RS113065 or SAG0312_RS118675) and (SAG0312_RS118665 or SAG0312_RS113075) and (SAG0312_RS118670 or SAG0312_RS113070)
   MetaNetX MNXR4293

324. Pantothenate transport via ECF transporter
   ATP [cytosol] + H2O [cytosol] + (R)-Pantothenate [extracellular space] => ADP [cytosol] + H+ [cytosol] + phosphate [cytosol] + (R)-Pantothenate [cytosol]

325. Glucuronate transport in via proton symport Probenecid Acyl Beta-D-Glucuronide
   H+ [extracellular space] + Probenecid Acyl Beta-D-Glucuronide [extracellular space] => H+ [cytosol] + Probenecid Acyl Beta-D-Glucuronide [cytosol]

326. beta-glucuronidase reaction product export Probenecid
   Probenecid [cytosol] => Probenecid [extracellular space]

327. Glucuronate transport in via proton symport Prontosil Glucuronide
   H+ [extracellular space] + Prontosil Glucuronide [extracellular space] => H+ [cytosol] + Prontosil Glucuronide [cytosol]

328. beta-glucuronidase reaction product export Prontosil
   Prontosil [cytosol] => Prontosil [extracellular space]

329. Glucuronate transport in via proton symport Propranolol Glucuronide
   H+ [extracellular space] + Propranolol Glucuronide [extracellular space] => H+ [cytosol] + Propranolol Glucuronide [cytosol]

330. beta-glucuronidase reaction product export Propranolol
   Propranolol [cytosol] => Propranolol [extracellular space]

331. L-proline transport via ABC system
   ATP [cytosol] + H2O [cytosol] + L-proline [extracellular space] => ADP [cytosol] + H+ [cytosol] + phosphate [cytosol] + L-proline [cytosol]
   Genes: SAG0312_RS117820 or SAG0312_RS0110150
   MetaNetX MNXR4453

332. Glucuronate transport in via proton symport Paroxetine Mii Glucuronide
   H+ [extracellular space] + Paroxetine Mii Glucuronide [extracellular space] => H+ [cytosol] + Paroxetine Mii Glucuronide [cytosol]

333. beta-glucuronidase reaction product export Paroxetine Mii
   Paroxetine Mii [cytosol] => Paroxetine Mii [extracellular space]

334. Glucuronate transport in via proton symport Paroxetine Mi Glucuronide
   H+ [extracellular space] + Paroxetine Mi Glucuronide [extracellular space] => H+ [cytosol] + Paroxetine Mi Glucuronide [cytosol]

335. beta-glucuronidase reaction product export Paroxetine Mi
   Paroxetine Mi [cytosol] => Paroxetine Mi [extracellular space]

336. Putrescine-ABC transport, EC 3.6.3.31
   ATP [cytosol] + H2O [cytosol] + Putrescine [extracellular space] => ADP [cytosol] + H+ [cytosol] + phosphate [cytosol] + Putrescine [cytosol]
   Genes: SAG0312_RS118155 and unknown genes and SAG0312_RS118165 and SAG0312_RS118160 and SAG0312_RS118150 and unknown gene
   MetaNetX MNXR29076

337. Glucuronate transport in via proton symport pitavastatin-glucuronide
   H+ [extracellular space] + pitavastatin-glucuronide [extracellular space] => H+ [cytosol] + pitavastatin-glucuronide [cytosol]

338. beta-glucuronidase reaction product export pitavastatin
   pitavastatin [cytosol] => pitavastatin [extracellular space]

339. Glucuronate transport in via proton symport pravastatin glucuronide
   H+ [extracellular space] + pravastatin glucuronide [extracellular space] => H+ [cytosol] + pravastatin glucuronide [cytosol]

340. beta-glucuronidase reaction product export pravastatin
   pravastatin [cytosol] => pravastatin [extracellular space]

341. Ubiquinone-8 uptake via ABC transporter
   ATP [cytosol] + H2O [cytosol] + Ubiquinone-8 [extracellular space] => ADP [cytosol] + H+ [cytosol] + phosphate [cytosol] + Ubiquinone-8 [cytosol]

342. Glucuronate transport in via proton symport Lactam N-Glucuronide Of R406
   H+ [extracellular space] + Lactam N-Glucuronide Of R406 [extracellular space] => H+ [cytosol] + Lactam N-Glucuronide Of R406 [cytosol]

343. beta-glucuronidase reaction product export R406
   R406 [cytosol] => R406 [extracellular space]

344. Glucuronate transport in via proton symport Glucuronide R529
   H+ [extracellular space] + Glucuronide R529 [extracellular space] => H+ [cytosol] + Glucuronide R529 [cytosol]

345. beta-glucuronidase reaction product export R529
   R529 [cytosol] => R529 [extracellular space]

346. beta-glucuronidase reaction product export regorafenib
   Regorafenib [cytosol] => Regorafenib [extracellular space]

347. Glucuronate transport in via proton symport Repaglinide Acyl-Beta-D-Glucuronide
   H+ [extracellular space] + Repaglinide Acyl-Beta-D-Glucuronide [extracellular space] => H+ [cytosol] + Repaglinide Acyl-Beta-D-Glucuronide [cytosol]

348. beta-glucuronidase reaction product export Repaglinide
   Repaglinide [cytosol] => Repaglinide [extracellular space]

349. riboflavin transport in via proton symport reversible
   H+ [extracellular space] + Riboflavin [extracellular space] <=> H+ [cytosol] + Riboflavin [cytosol]
   Genes: SAG0312_RS110670
   MetaNetX MNXR4624

350. Glucuronate transport in via proton symport SKF 104557 Carbamyl Glucuronide
   H+ [extracellular space] + SKF 104557 Carbamyl Glucuronide [extracellular space] => H+ [cytosol] + SKF 104557 Carbamyl Glucuronide [cytosol]

351. beta-glucuronidase reaction product export SKF 104557  (N-Despropyl Ropinirole)
   SKF 104557 (N-Despropyl Ropinirole) [cytosol] => SKF 104557 (N-Despropyl Ropinirole) [extracellular space]

352. Glucuronate transport in via proton symport SKF 96990 Glucuronide
   H+ [extracellular space] + SKF 96990 Glucuronide [extracellular space] => H+ [cytosol] + SKF 96990 Glucuronide [cytosol]

353. beta-glucuronidase reaction product export SKF 96990
   SKF 96990 [cytosol] => SKF 96990 [extracellular space]

354. Glucuronate transport in via proton symport SKF 89124 Glucuronide
   H+ [extracellular space] + SKF 89124 Glucuronide [extracellular space] => H+ [cytosol] + SKF 89124 Glucuronide [cytosol]

355. beta-glucuronidase reaction product export Hydroxy Ropinirole
   Hydroxy Ropinirole [cytosol] => Hydroxy Ropinirole [extracellular space]

356. Glucuronate transport in via proton symport rosuvastatin-glucuronide
   H+ [extracellular space] + rosuvastatin-glucuronide [extracellular space] => H+ [cytosol] + rosuvastatin-glucuronide [cytosol]

357. beta-glucuronidase reaction product export rosuvastatin
   rosuvastatin [cytosol] => rosuvastatin [extracellular space]

358. Glucuronate transport in via proton symport R-6-Hydroxywarfarin Glucuronate
   R-6-Hydroxywarfarin Glucuronate [extracellular space] + H+ [extracellular space] => R-6-Hydroxywarfarin Glucuronate [cytosol] + H+ [cytosol]

359. beta-glucuronidase reaction product export R-6-Hydroxywarfarin
   R-6-Hydroxywarfarin [cytosol] => R-6-Hydroxywarfarin [extracellular space]

360. Glucuronate transport in via proton symport R-7-Hydroxy Warfarin Glucuronate
   R-7-Hydroxy Warfarin Glucuronate [extracellular space] + H+ [extracellular space] => R-7-Hydroxy Warfarin Glucuronate [cytosol] + H+ [cytosol]

361. beta-glucuronidase reaction product export R-7-Hydroxywarfarin
   R-7-Hydroxywarfarin [cytosol] => R-7-Hydroxywarfarin [extracellular space]

362. Glucuronate transport in via proton symport R-8-Hydroxywarfarin Glucuronate
   R-8-Hydroxywarfarin Glucuronate [extracellular space] + H+ [extracellular space] => R-8-Hydroxywarfarin Glucuronate [cytosol] + H+ [cytosol]

363. beta-glucuronidase reaction product export R-8-Hydroxywarfarin
   R-8-Hydroxywarfarin [cytosol] => R-8-Hydroxywarfarin [extracellular space]

364. salicin transport via PEP:Pyr PTS
   Phosphoenolpyruvate [cytosol] + Salicin [extracellular space] => Pyruvate [cytosol] + Salicin 6-phosphate [cytosol]
   Genes: unknown gene and SAG0312_RS114350 and SAG0312_RS114195 and SAG0312_RS114350 and SAG0312_RS114350
   MetaNetX MNXR55898

365. D sorbitol transport via PEPPyr PTS
   Phosphoenolpyruvate [cytosol] + D-glucitol [extracellular space] => Pyruvate [cytosol] + D-Sorbitol 6-phosphate [cytosol]
   Genes: SAG0312_RS114195 and unknown genes
   MetaNetX MNXR4785

366. beta-glucuronidase reaction product export Sb-611855 (Intermediate Of M3)
   Sb-611855 (Intermediate Of M3) [cytosol] => Sb-611855 (Intermediate Of M3) [extracellular space]

367. beta-glucuronidase reaction product export Sb_Y (Intermediate Of M4)
   Sb_Y (Intermediate Of M4) [cytosol] => Sb_Y (Intermediate Of M4) [extracellular space]

368. Glucuronate transport in via proton symport SCH 488128
   H+ [extracellular space] + SCH 488128 [extracellular space] => H+ [cytosol] + SCH 488128 [cytosol]

369. Glucuronate transport in via proton symport SCH 57871 Glucuronide
   H+ [extracellular space] + SCH 57871 Glucuronide [extracellular space] => H+ [cytosol] + SCH 57871 Glucuronide [cytosol]

370. beta-glucuronidase reaction product export SCH 57871
   SCH 57871 [cytosol] => SCH 57871 [extracellular space]

371. L-serine reversible transport via proton symport
   H+ [extracellular space] + L-serine [extracellular space] <=> H+ [cytosol] + L-serine [cytosol]
   MetaNetX MNXR104352

372. Glucuronate transport in via proton symport Nw 1689 Acyl Glucuronide
   H+ [extracellular space] + Nw 1689 Acyl Glucuronide [extracellular space] => H+ [cytosol] + Nw 1689 Acyl Glucuronide [cytosol]

373. beta-glucuronidase reaction product export Nw 1689 (N-Dealkylated Safinamide)
   Nw 1689 (N-Dealkylated Safinamide) [cytosol] => Nw 1689 (N-Dealkylated Safinamide) [extracellular space]

374. Glucuronate transport in via proton symport Sulfathiazole Glucuronide
   H+ [extracellular space] + Sulfathiazole Glucuronide [extracellular space] => H+ [cytosol] + Sulfathiazole Glucuronide [cytosol]

375. beta-glucuronidase reaction product export Sulfathiazole
   Sulfathiazole [cytosol] => Sulfathiazole [extracellular space]

376. Glucuronate transport in via proton symport simvastatin-acyl-glucuronide
   H+ [extracellular space] + simvastatin-acyl-glucuronide [extracellular space] => H+ [cytosol] + simvastatin-acyl-glucuronide [cytosol]

377. Glucuronate transport in via proton symport 2-Sulfamoylacetylphenol Glucuronide
   H+ [extracellular space] + 2-Sulfamoylacetylphenol Glucuronide [extracellular space] => H+ [cytosol] + 2-Sulfamoylacetylphenol Glucuronide [cytosol]

378. beta-glucuronidase reaction product export 2-Sulfamoylacetylphenol
   2-Sulfamoylacetylphenol [cytosol] => 2-Sulfamoylacetylphenol [extracellular space]

379. beta-glucuronidase reaction product export simvastatin dihydroxy acid form
   simvastatin dihydroxy acid form [cytosol] => simvastatin dihydroxy acid form [extracellular space]

380. Glucuronate transport in via proton symport SN38 glucuronide
   H+ [extracellular space] + SN38 glucuronide [extracellular space] => H+ [cytosol] + SN38 glucuronide [cytosol]

381. beta-glucuronidase reaction product export SN-38 (active metabolite of irinotecan)
   SN-38 [cytosol] => SN-38 [extracellular space]

382. sulfate transport in via proton symport
   H+ [extracellular space] + sulfate [extracellular space] <=> H+ [cytosol] + sulfate [cytosol]
   MetaNetX MNXR4870

383. spermidine transport via ABC system, EC 3.6.3.31
   ATP [cytosol] + H2O [cytosol] + Spermidine [extracellular space] => ADP [cytosol] + H+ [cytosol] + phosphate [cytosol] + Spermidine [cytosol]
   Genes: SAG0312_RS118150 and SAG0312_RS118160 and unknown gene and SAG0312_RS118165 and unknown gene and SAG0312_RS118155 and unknown gene
   MetaNetX MNXR29075

384. Glucuronate transport in via proton symport Sulfinpyrazone Glucuronide
   H+ [extracellular space] + Sulfinpyrazone Glucuronide [extracellular space] => H+ [cytosol] + Sulfinpyrazone Glucuronide [cytosol]

385. Glucuronate transport in via proton symport Sulfinpyrazone Sulfone Glucuronide
   H+ [extracellular space] + Sulfinpyrazone Sulfone Glucuronide [extracellular space] => H+ [cytosol] + Sulfinpyrazone Sulfone Glucuronide [cytosol]

386. beta-glucuronidase reaction product export Sulfinpyrazone Sulfone
   Sulfinpyrazone Sulfone [cytosol] => Sulfinpyrazone Sulfone [extracellular space]

387. beta-glucuronidase reaction product export Sulfinpyrazone
   Sulfinpyrazone [cytosol] => Sulfinpyrazone [extracellular space]

388. Glucuronate transport in via proton symport Sitagliptin M3 (Ether Glucuronide Conjugate Of A Hydroxylated Derivative)
   H+ [extracellular space] + Sitagliptin M3 (Ether Glucuronide Conjugate Of A Hydroxylated Derivative) [extracellular space] => H+ [cytosol] + Sitagliptin M3 (Ether Glucuronide Conjugate Of A Hydroxylated Derivative) [cytosol]

389. Glucuronate transport in via proton symport Sitagliptin M4 (N-Carbomyl Glucuronide Conjugate)
   H+ [extracellular space] + Sitagliptin M4 (N-Carbomyl Glucuronide Conjugate) [extracellular space] => H+ [cytosol] + Sitagliptin M4 (N-Carbomyl Glucuronide Conjugate) [cytosol]

390. beta-glucuronidase reaction product export Sitagliptin
   Sitagliptin [cytosol] => Sitagliptin [extracellular space]

391. Succinate transport via diffusion
   Succinate [cytosol] <=> Succinate [extracellular space]

392. sucrose transport via PEP:Pyr PTS, EC 2.7.1.69
   Phosphoenolpyruvate [cytosol] + Sucrose [extracellular space] => Pyruvate [cytosol] + Sucrose 6-phosphate [cytosol]
   Genes: SAG0312_RS115125 and SAG0312_RS114195 and SAG0312_RS115125 and unknown gene
   MetaNetX MNXR4963

393. Glucuronate transport in via proton symport S-4-Hydroxywarfarin Glucuronate
   S-4-Hydroxywarfarin Glucuronate [extracellular space] + H+ [extracellular space] => S-4-Hydroxywarfarin Glucuronate [cytosol] + H+ [cytosol]

394. beta-glucuronidase reaction product export S-4-Hydroxywarfarin
   S-4-Hydroxywarfarin [cytosol] => S-4-Hydroxywarfarin [extracellular space]

395. Glucuronate transport in via proton symport S-6-Hydroxywarfarin Glucuronate
   S-6-Hydroxywarfarin Glucuronate [extracellular space] + H+ [extracellular space] => S-6-Hydroxywarfarin Glucuronate [cytosol] + H+ [cytosol]

396. beta-glucuronidase reaction product export S-6-Hydroxywarfarin
   S-6-Hydroxywarfarin [cytosol] => S-6-Hydroxywarfarin [extracellular space]

397. Glucuronate transport in via proton symport N-(2-Methyl-3-Chlorophenyl)-Anthranilic Acid
   H+ [extracellular space] + N-(2-Methyl-3-Chlorophenyl)-Anthranilic Acid [extracellular space] => H+ [cytosol] + N-(2-Methyl-3-Chlorophenyl)-Anthranilic Acid [cytosol]

398. Glucuronate transport in via proton symport Troglitazone Glucuronide
   H+ [extracellular space] + Troglitazone Glucuronide [extracellular space] => H+ [cytosol] + Troglitazone Glucuronide [cytosol]

399. beta-glucuronidase reaction product export Troglitazone
   Troglitazone [cytosol] => Troglitazone [extracellular space]

400. thiamine transport via ABC system
   ATP [cytosol] + H2O [cytosol] + Thiamin [extracellular space] => ADP [cytosol] + H+ [cytosol] + phosphate [cytosol] + Thiamin [cytosol]
   Genes: 1154903.3.1189.peg
   MetaNetX MNXR5051

401. L-threonine reversible transport via proton symport
   H+ [extracellular space] + L-threonine [extracellular space] <=> H+ [cytosol] + L-threonine [cytosol]
   MetaNetX MNXR5067

402. beta-glucuronidase reaction product export thiomethyl-sulphoxide-conjugate-acetaminophen
   thiomethyl-sulphoxide-conjugate-acetaminophen [cytosol] => thiomethyl-sulphoxide-conjugate-acetaminophen [extracellular space]

403. beta-glucuronidase reaction product export Tolfenamic Acid 1A
   Tolfenamic Acid 1A [cytosol] => Tolfenamic Acid 1A [extracellular space]

404. beta-glucuronidase reaction product export Tolfenamic Acid 1B
   Tolfenamic Acid 1B [cytosol] => Tolfenamic Acid 1B [extracellular space]

405. beta-glucuronidase reaction product export Tolfenamic Acid 1X
   Tolfenamic Acid 1X [cytosol] => Tolfenamic Acid 1X [extracellular space]

406. beta-glucuronidase reaction product export Tolfenamic Acid 2A
   Tolfenamic Acid 2A [cytosol] => Tolfenamic Acid 2A [extracellular space]

407. beta-glucuronidase reaction product export Tolfenamic Acid 2
   Tolfenamic Acid 2 [cytosol] => Tolfenamic Acid 2 [extracellular space]

408. beta-glucuronidase reaction product export Tolfenamic Acid 3
   Tolfenamic Acid 3 [cytosol] => Tolfenamic Acid 3 [extracellular space]

409. beta-glucuronidase reaction product export Tolfenamic Acid 4
   Tolfenamic Acid 4 [cytosol] => Tolfenamic Acid 4 [extracellular space]

410. Glucuronate transport in via proton symport N-(2-Hydroxymethyl-3-Chlorophenyl)-Anthranilic Acid
   H+ [extracellular space] + N-(2-Hydroxymethyl-3-Chlorophenyl)-Anthranilic Acid [extracellular space] => H+ [cytosol] + N-(2-Hydroxymethyl-3-Chlorophenyl)-Anthranilic Acid [cytosol]

411. Glucuronate transport in via proton symport N-(2-Hydroxymethyl-3-Chloro-4-Hydroxyphenyl)-Anthranilic Acid
   H+ [extracellular space] + N-(2-Hydroxymethyl-3-Chloro-4-Hydroxyphenyl)-Anthranilic Acid [extracellular space] => H+ [cytosol] + N-(2-Hydroxymethyl-3-Chloro-4-Hydroxyphenyl)-Anthranilic Acid [cytosol]

412. Glucuronate transport in via proton symport N-(2-Formyl-3-Chlorophenyl) Anthranilic Acid
   H+ [extracellular space] + N-(2-Formyl-3-Chlorophenyl) Anthranilic Acid [extracellular space] => H+ [cytosol] + N-(2-Formyl-3-Chlorophenyl) Anthranilic Acid [cytosol]

413. Glucuronate transport in via proton symport Tolfenamic Acid M4A
   H+ [extracellular space] + Tolfenamic Acid M4A [extracellular space] => H+ [cytosol] + Tolfenamic Acid M4A [cytosol]

414. Glucuronate transport in via proton symport N-(2-Methyl-3- Chloro-4-Hydroxyphenyl)-Anthranilic Acid
   H+ [extracellular space] + N-(2-Methyl-3- Chloro-4-Hydroxyphenyl)-Anthranilic Acid [extracellular space] => H+ [cytosol] + N-(2-Methyl-3- Chloro-4-Hydroxyphenyl)-Anthranilic Acid [cytosol]

415. Glucuronate transport in via proton symport Tolfenamic Acid M5A
   H+ [extracellular space] + Tolfenamic Acid M5A [extracellular space] => H+ [cytosol] + Tolfenamic Acid M5A [cytosol]

416. Glucuronate transport in via proton symport Tolfenamic Acid M5B
   H+ [extracellular space] + Tolfenamic Acid M5B [extracellular space] => H+ [cytosol] + Tolfenamic Acid M5B [cytosol]

417. Glucuronate transport in via proton symport N-(2-Carboxy-3-Chlorophenyl)-Anthranilic Acid
   H+ [extracellular space] + N-(2-Carboxy-3-Chlorophenyl)-Anthranilic Acid [extracellular space] => H+ [cytosol] + N-(2-Carboxy-3-Chlorophenyl)-Anthranilic Acid [cytosol]

418. Glucuronate transport in via proton symport N-(2-Methyl-3-Chloro-4-Metoxyphenyl)-Anthranilic Acid
   H+ [extracellular space] + N-(2-Methyl-3-Chloro-4-Metoxyphenyl)-Anthranilic Acid [extracellular space] => H+ [cytosol] + N-(2-Methyl-3-Chloro-4-Metoxyphenyl)-Anthranilic Acid [cytosol]

419. beta-glucuronidase reaction product export Tolfenamic Acid
   Tolfenamic Acid [cytosol] => Tolfenamic Acid [extracellular space]

420. Glucuronate transport in via proton symport Telmisartan Glucuronide
   H+ [extracellular space] + Telmisartan Glucuronide [extracellular space] => H+ [cytosol] + Telmisartan Glucuronide [cytosol]

421. beta-glucuronidase reaction product export Telmisartan
   Telmisartan [cytosol] => Telmisartan [extracellular space]

422. beta-glucuronidase reaction product export thiomethyl-conjugate-acetaminophen
   thiomethyl-conjugate-acetaminophen [cytosol] => thiomethyl-conjugate-acetaminophen [extracellular space]

423. Glucuronate transport in via proton symport Tolcapone N-Acetyl Amino Glucuronide
   H+ [extracellular space] + Tolcapone N-Acetyl Amino Glucuronide [extracellular space] => H+ [cytosol] + Tolcapone N-Acetyl Amino Glucuronide [cytosol]

424. beta-glucuronidase reaction product export Tolcapone N-Acetyl Amino Metabolite
   Tolcapone N-Acetyl Amino Metabolite [cytosol] => Tolcapone N-Acetyl Amino Metabolite [extracellular space]

425. Glucuronate transport in via proton symport Tolcapone Amine Glucuronide
   H+ [extracellular space] + Tolcapone Amine Glucuronide [extracellular space] => H+ [cytosol] + Tolcapone Amine Glucuronide [cytosol]

426. beta-glucuronidase reaction product export Tolcapone Amine Derivative
   Tolcapone Amine Derivative [cytosol] => Tolcapone Amine Derivative [extracellular space]

427. Glucuronate transport in via proton symport Tolcapone 3-Beta-D-Glucuronide
   H+ [extracellular space] + Tolcapone 3-Beta-D-Glucuronide [extracellular space] => H+ [cytosol] + Tolcapone 3-Beta-D-Glucuronide [cytosol]

428. beta-glucuronidase reaction product export Tolcapone?è
   Tolcapone [cytosol] => Tolcapone [extracellular space]

429. beta-glucuronidase reaction product export Tempol Hydroxylamine
   Tempol Hydroxylamine [cytosol] => Tempol Hydroxylamine [extracellular space]

430. Glucuronate transport in via proton symport Tempol 1-O-Glucuronide And 4-O-Glucoside
   H+ [extracellular space] + Tempol 1-O-Glucuronide And 4-O-Glucoside [extracellular space] => H+ [cytosol] + Tempol 1-O-Glucuronide And 4-O-Glucoside [cytosol]

431. Glucuronate transport in via proton symport Tempol 4-O-Glucuronide
   H+ [extracellular space] + Tempol 4-O-Glucuronide [extracellular space] => H+ [cytosol] + Tempol 4-O-Glucuronide [cytosol]

432. beta-glucuronidase reaction product export Tempol 4-O-Glucoside
   Tempol 4-O-Glucoside [cytosol] => Tempol 4-O-Glucoside [extracellular space]

433. trehalose transport via PEP:Pyr PTS, EC 2.7.1.69
   Phosphoenolpyruvate [cytosol] + Trehalose [extracellular space] => Pyruvate [cytosol] + alpha,alpha-Trehalose 6-phosphate [cytosol]
   Genes: SAG0312_RS112310 and unknown gene and SAG0312_RS112310 and SAG0312_RS114195
   MetaNetX MNXR5126

434. L-tryptophan reversible transport via proton symport
   H+ [extracellular space] + L-tryptophan [extracellular space] <=> H+ [cytosol] + L-tryptophan [cytosol]
   MetaNetX MNXR5145

435. Glucuronate transport in via proton symport thiomethyl-sulphoxide-acetaminophen-glucuronide
   H+ [extracellular space] + thiomethyl-sulphoxide-acetaminophen-glucuronide [extracellular space] => H+ [cytosol] + thiomethyl-sulphoxide-acetaminophen-glucuronide [cytosol]

436. L-tyrosine reversible transport via proton symport
   H+ [extracellular space] + L-tyrosine [extracellular space] <=> H+ [cytosol] + L-tyrosine [cytosol]
   MetaNetX MNXR5180

437. uracil transport in via proton symport
   H+ [extracellular space] + uracil [extracellular space] => H+ [cytosol] + uracil [cytosol]
   Genes: WP_000174081.1 or SAG0312_RS113380

438. L-valine transport via ABC system
   ATP [cytosol] + H2O [cytosol] + L-valine [extracellular space] => ADP [cytosol] + H+ [cytosol] + phosphate [cytosol] + L-valine [cytosol]
   Genes: 1154903.3.883_24.peg or 1154903.3.884_25.peg or 1154903.3.885_26.peg or 1154903.3.886_23.peg or 1154903.3.887_22.peg
   MetaNetX MNXR5322

439. L-valine reversible transport via proton symport
   H+ [extracellular space] + L-valine [extracellular space] <=> H+ [cytosol] + L-valine [cytosol]
   Genes: SAG0312_RS115395 or SAG0312_RS116425
   MetaNetX MNXR5323

440. L-Valine Transport in via Sodium Symport
   Sodium [extracellular space] + L-valine [extracellular space] => Sodium [cytosol] + L-valine [cytosol]
   Genes: 1154903.3.938_27.peg
   MetaNetX MNXR105189

441. xanthine transport in via proton symport
   H+ [extracellular space] + Xanthine [extracellular space] => H+ [cytosol] + Xanthine [cytosol]
   Genes: 1154903.3.333.peg

442. Major Facilitator(MFS) TCDB:2.A.1.14.6
   Chloride [extracellular space] <=> Chloride [cytosol]
   Genes: SAG0312_RS119920 or SAG0312_RS117000
   MetaNetX MNXR1218

443. Transport of 1,4-Dihydroxy-2-naphthoate, hypothetical reaction
   1,4-Dihydroxy-2-naphthoate [extracellular space] <=> 1,4-Dihydroxy-2-naphthoate [cytosol]

444. cadmium transport out via antiport, reversible
   Cadmium [cytosol] + H+ [extracellular space] + potassium [extracellular space] <=> Cadmium [extracellular space] + H+ [cytosol] + potassium [cytosol]
   Genes: SAG0312_RS117130
   MetaNetX MNXR79902

445. potassium transport via uniport reversible (facilitated diffusion)
   potassium [extracellular space] <=> potassium [cytosol]
   MetaNetX MNXR3189

446. potassium proton antiporter irreversible
   H+ [extracellular space] + potassium [cytosol] => H+ [cytosol] + potassium [extracellular space]
   Genes: (SAG0312_RS115425 or SAG0312_RS115610) or (SAG0312_RS115615 or SAG0312_RS115420)

447. Zinc transport out via antiport
   H+ [extracellular space] + potassium [extracellular space] + Zinc [cytosol] <=> H+ [cytosol] + potassium [cytosol] + Zinc [extracellular space]
   Genes: SAG0312_RS117130
   MetaNetX MNXR27629

448. zinc transport via ABC system, EC 3.6.3.5
   ATP [cytosol] + H2O [cytosol] + Zinc [extracellular space] => ADP [cytosol] + H+ [cytosol] + phosphate [cytosol] + Zinc [cytosol]
   Genes: SAG0312_RS112460 and unknown gene and SAG0312_RS112465
   MetaNetX MNXR5385

449. Copper transport via ABC system, EC 3.6.3.4
   ATP [cytosol] + Cu2+ [extracellular space] + H2O [cytosol] => ADP [cytosol] + Cu2+ [cytosol] + H+ [cytosol] + phosphate [cytosol]
   Genes: SAG0312_RS119435
   MetaNetX MNXR19990

450. Copper export via ATPase, EC 3.6.3, 3.6.3.4
   ATP [cytosol] + Cu2+ [cytosol] + H2O [cytosol] => ADP [cytosol] + Cu2+ [extracellular space] + H+ [cytosol] + phosphate [cytosol]
   Genes: SAG0312_RS119435
   MetaNetX MNXR19990

451. Glucuronate transport in via proton symport Hesperetin 3-O-Glucuronide (Aglycone Of Hesperidin)
   H+ [extracellular space] + Hesperetin 3-O-Glucuronide (Aglycone Of Hesperidin) [extracellular space] => H+ [cytosol] + Hesperetin 3-O-Glucuronide (Aglycone Of Hesperidin) [cytosol]

452. beta-glucuronidase reaction product export Hesperetin 3-O-Glucuronide (Aglycone Of Hesperidin)
   Hesperetin 3-O-Glucuronide (Aglycone Of Hesperidin) [cytosol] => Hesperetin 3-O-Glucuronide (Aglycone Of Hesperidin) [extracellular space]

453. Glucuronate transport in via proton symport Hesperetin 7-O-Glucuronide (Aglycone Of Hesperidin)
   H+ [extracellular space] + Hesperetin 7-O-Glucuronide (Aglycone Of Hesperidin) [extracellular space] => H+ [cytosol] + Hesperetin 7-O-Glucuronide (Aglycone Of Hesperidin) [cytosol]

454. beta-glucuronidase reaction product export Hesperetin 7-O-Glucuronide (Aglycone Of Hesperidin)
   Hesperetin 7-O-Glucuronide (Aglycone Of Hesperidin) [cytosol] => Hesperetin 7-O-Glucuronide (Aglycone Of Hesperidin) [extracellular space]

455. magnesium transport via ABC system, EC 3.6.3.2
   ATP [cytosol] + H2O [cytosol] + magnesium [extracellular space] => ADP [cytosol] + H+ [cytosol] + magnesium [cytosol] + phosphate [cytosol]
   MetaNetX MNXR3513

456. magnesium transport in/out via permease (no H+)
   magnesium [cytosol] <=> magnesium [extracellular space]
   Genes: (QOR44_RS04195 or WP_000812120.1) or (SAG0312_RS116260 or SAG0312_RS115050 or SAG0312_RS0110320)
   MetaNetX MNXR3516

457. D-ribose transport out via ABC system
   ATP [cytosol] + H2O [cytosol] + D-ribose [cytosol] => ADP [cytosol] + H+ [cytosol] + phosphate [cytosol] + D-ribose [extracellular space]
   Genes: SAG0312_RS116865 and SAG0312_RS116870 and SAG0312_RS116860 and SAG0312_RS116855
   MetaNetX MNXR69860

458. D-ribose transport via ABC system, EC 3.6.3.17
   ATP [cytosol] + H2O [cytosol] + D-ribose [extracellular space] => ADP [cytosol] + H+ [cytosol] + phosphate [cytosol] + D-ribose [cytosol]
   Genes: SAG0312_RS116855 and SAG0312_RS116870 and SAG0312_RS116860 and SAG0312_RS116865
   MetaNetX MNXR69860

459. Glucuronate transport in via proton symport N-(2-Methyl-3-Chloro-5-Hydroxyphenyl)-Anthranilic Acid
   H+ [extracellular space] + N-(2-Methyl-3-Chloro-5-Hydroxyphenyl)-Anthranilic Acid [extracellular space] => H+ [cytosol] + N-(2-Methyl-3-Chloro-5-Hydroxyphenyl)-Anthranilic Acid [cytosol]

460. beta-glucuronidase reaction product export N-(2-Methyl-3-Chloro-5-Hydroxyphenyl)-Anthranilic Acid
   N-(2-Methyl-3-Chloro-5-Hydroxyphenyl)-Anthranilic Acid [cytosol] => N-(2-Methyl-3-Chloro-5-Hydroxyphenyl)-Anthranilic Acid [extracellular space]